Taurine and hypotaurine metabolism in Citrobacter koseri (strain ATCC BAA-895 / CDC 4225-83 / SGSC4696)
Subsystem of Path2Models BMID000000141505, a genome-scale metabolic model of Citrobacter koseri (strain ATCC BAA-895 / CDC 4225-83 / SGSC4696). It holds 6 reactions and 16 genes.
The model assigns no subsystems; reactions are grouped by the KEGG pathway of their KEGG reaction, so a group may be only a fragment of its pathway. Arrows are two-way because the pipeline did not curate directions.

1. Taurine, 2-oxoglutarate:O2 oxidoreductase (sulfite-forming) (MNXR4987_i), EC 1.14.11.17
   CO(2) + ammonioacetaldehyde + succinate(2-) + HSO(3)(-) ⇌ 2-oxoglutarate + taurine + dioxygen  (intracellular)
   Genes: tauD or MetaCyc_GJ8L_2802_MONOMER
   KEGG R05320

2. L-glutamate:NAD+ oxidoreductase (deaminating) (MNXR32818_i), EC 1.4.1.2, 1.4.1.3, 1.4.1.4
   H2O + NAD(+) + L-glutamate ⇌ H(+) + NADH(2-) + NH4(+) + 2-oxoglutarate  (intracellular)
   Genes: gdhA or aspC or gltB or gltD or MetaCyc_GJ8L_1786_MONOMER
   KEGG R00243

3. L-Alanine:NAD+ oxidoreductase (deaminating) (MNXR621_i), EC 1.4.1.1
   H2O + L-alanine zwitterion + NAD(+) ⇌ H(+) + NADH(2-) + NH4(+) + pyruvate  (intracellular)
   Genes: alaA
   KEGG R00396

4. (5-L-glutamyl)-peptide:taurine 5-glutamyltransferase (MNXR59275_i), EC 2.3.2.2
   taurine + (5-L-Glutamyl)-peptide ⇌ a peptide + 5-Glutamyl-taurine  (intracellular)
   Genes: ggt
   KEGG R01687

5. acetyl-CoA:phosphate acetyltransferase (MNXR4502_i), EC 2.3.1.8
   CoA + acetyl phosphate(2-) ⇌ acetyl-CoA(4-) + phosphate  (intracellular)
   Genes: pta or pta or MetaCyc_GJ8L_337_MONOMER or MetaCyc_GJ8L_497_MONOMER
   KEGG R00230

6. ATP:acetate phosphotransferase (MNXR390_i), EC 2.7.2.1, 2.7.2.15
   acetyl phosphate(2-) + ADP ⇌ acetate + ATP  (intracellular)
   Genes: ackA or CKO_RS03375 or MetaCyc_GJ8L_498_MONOMER or MetaCyc_GJ8L_4501_MONOMER
   KEGG R00315